Alanine, aspartate and glutamate metabolism in Mycoplasmoides pneumoniae M1139
Subsystem of 1263763.3 (emmamglass/Bacterial_Pathogens_GENRE_Database), a genome-scale metabolic model of Mycoplasmoides pneumoniae M1139. It holds 3 reactions and 1 gene.
The model file names no subsystems; reactions are grouped by the subsystem or pathway that their identifiers have in BiGG, VMH, KEGG or MetaCyc, so a group may be only a fragment of its pathway.

1. GLUN (rxn30680_c), EC 3.5.1.2, 3.5.1.38, 6.3.5.4
   H2O + L-Glutamine -> NH3 + L-Glutamate  (cytosol)
   Genes: haxi:HAALTHF_04080n

2. L-Aspartate:ammonia ligase (AMP-forming) (rxn00340_c), EC 6.3.1.1, 6.3.5.4
   ATP + NH3 + L-Aspartate -> PPi + AMP + 2 H+ + L-Asparagine  (cytosol)

3. L-Aspartate ammonia-lyase (rxn00347_c), EC 3.5.1.38, 4.3.1.1
   L-Aspartate <-> NH3 + Fumarate  (cytosol)